One subsystem of The Consensus Genome-Scale Metabolic Model of Yeast (hongzhonglu/digital_cell_course), a genome-scale metabolic model of Saccharomyces cerevisiae S288C: 12 reactions and 12 genes.

1. 3,4-dihydroxy-2-butanone-4-phosphate synthase, EC 4.1.99.12
   D-ribulose 5-phosphate → 2-hydroxy-3-oxobutyl phosphate + formate + H+  (cytoplasm)
   Genes: RIB3
   Evidence: PMID 12595523

2. riboflavin synthase, EC 2.5.1.78
   2-hydroxy-3-oxobutyl phosphate + 5-amino-6-(D-ribitylamino)uracil → 6,7-dimethyl-8-(1-D-ribityl)lumazine + 2 H2O + phosphate  (cytoplasm)
   Genes: RIB4

3. riboflavin synthase, EC 2.5.1.9
   2 6,7-dimethyl-8-(1-D-ribityl)lumazine → 5-amino-6-(D-ribitylamino)uracil + riboflavin  (cytoplasm)
   Genes: RIB5

4. riboflavin kinase, EC 2.7.1.26
   ATP + riboflavin → ADP + FMN + H+  (cytoplasm)
   Genes: FMN1

5. FMN adenylyltransferase, EC 2.7.7.2
   ATP + FMN + H+ → diphosphate + FAD  (cytoplasm)
   Genes: FAD1

6. acid phosphatase (secreted), EC 3.1.3.2
   FMN + H2O → phosphate + riboflavin  (extracellular)
   Genes: PHO5 or PHO11 or PHO3 or PHO12
   Evidence: PMID 13405892

7. GTP cyclohydrolase II, EC 3.5.4.25
   GTP + 3 H2O → 2,5-diamino-4-hydroxy-6-(5-phosphoribosylamino)pyrimidine + diphosphate + formate + 2 H+  (cytoplasm)
   Genes: RIB1

8. 2,5-diamino-6-ribosylamino-4(3H)-pyrimidinone 5'-phosphate reductase (NADPH), EC 1.1.1.302
   2,5-diamino-4-hydroxy-6-(5-phosphoribosylamino)pyrimidine + H+ + NADPH → 2,5-diamino-6-(5-phosphono)ribitylamino-4(3H)-pyrimidinone + NADP(+)  (cytoplasm)
   Genes: RIB7
   Evidence: PMID 9068650

9. 2,5-diamino-6-ribitylamino-4(3H)-pyrimidinone 5'-phosphate deaminase, EC 3.5.4.26, 5.4.99.28
   2,5-diamino-6-(5-phosphono)ribitylamino-4(3H)-pyrimidinone + H+ + H2O → 5-amino-6-(5-phosphoribitylamino)uracil + ammonium  (cytoplasm)
   Genes: RIB2
   Evidence: PMID 9068650

10. riboflavin kinase, EC 2.7.1.26
   ATP + riboflavin → ADP + FMN + H+  (mitochondrion)
   Genes: FMN1

11. thiamin diphosphatase, EC 3.1.3.2
   2 H2O + TDP → H+ + 2 phosphate + thiamine  (extracellular)
   Genes: PHO3

12. thiamin phosphatase, EC 3.1.3.2
   H2O + TMP → phosphate + thiamine  (extracellular)
   Genes: PHO3

Genes: RIB2, RIB7, RIB3, PHO5, PHO11, PHO3, PHO12, FAD1, RIB1, FMN1, RIB4, RIB5

Subsystem: Riboflavin metabolism